Biosynthesis of secondary metabolites - Rhodococcus erythropolis PR4 (part 2 of 3)
KEGG pathway rer01110
Organism: Rhodococcus erythropolis PR4 (Prokaryotes > Bacteria > Actinomycetota > Rhodococcus)
Derived from the reference map by orthology, which does not show that the pathway is active here.

## Zeaxanthin biosynthesis, lycopene => beta-carotene => zeaxanthin (module M01045, partly present)
1) Lycopene <=> gamma-Carotene (R05341, EC 5.5.1.19). Catalysed by lycopene beta-cyclase: crtL (RER_30640).
2) gamma-Carotene <=> beta-Carotene (R03824, EC 5.5.1.19). Catalysed by lycopene beta-cyclase: crtL.
3) beta-Carotene <=> beta-Cryptoxanthin. Reaction R07558. No gene is listed for this step.
4) beta-Cryptoxanthin <=> Zeaxanthin. Reaction R07559. No gene is listed for this step.

## Further reactions
  Obtusifoliol <=> 4alpha-Methyl-5alpha-ergosta-8,14,24(28)-trien-3beta-ol. Obtusifoliol + 3 [Reduced NADPH---hemoprotein reductase] + 3 Oxygen <=> 4alpha-Methyl-5alpha-ergosta-8,14,24(28)-trien-3beta-ol + Formate + 3 [Oxidized NADPH---hemoprotein reductase] + 4 H2O (R05731, EC 1.14.14.154). Catalysed by sterol 14alpha-demethylase: cyp51 (RER_33770).
  Lanosterol <=> 4,4-Dimethyl-5alpha-cholesta-8,14,24-trien-3beta-ol. Lanosterol + 3 [Reduced NADPH---hemoprotein reductase] + 3 Oxygen <=> 4,4-Dimethyl-5alpha-cholesta-8,14,24-trien-3beta-ol + Formate + 3 [Oxidized NADPH---hemoprotein reductase] + 4 H2O (R05640, EC 1.14.14.154). Catalysed by sterol 14alpha-demethylase: cyp51.
  OPC8-CoA <=> trans-2-Enoyl-OPC8-CoA. OPC8-CoA + FAD <=> trans-2-Enoyl-OPC8-CoA + FADH2 (R07888, EC 1.3.3.6). Catalysed by acyl-CoA oxidase: RER_16630.
  3-Oxo-OPC8-CoA <=> OPC6-CoA. OPC6-CoA + Acetyl-CoA <=> CoA + 3-Oxo-OPC8-CoA (R07891, EC 2.3.1.16). Catalysed by acetyl-CoA acyltransferase: RER_08940, RER_09250, RER_51030, RER_54820, RER_pREC1-00660, RER_01420, RER_07830, RER_14210, fadA (RER_28430), RER_49130, RER_49220, RER_51010, RER_51940, RER_56240, RER_pREC1-00720.
  OPC6-CoA <=> trans-2-Enoyl-OPC6-CoA. OPC6-CoA + FAD <=> trans-2-Enoyl-OPC6-CoA + FADH2 (R07892, EC 1.3.3.6). Catalysed by acyl-CoA oxidase: RER_16630.
  3-Oxo-OPC6-CoA <=> OPC4-CoA. OPC4-CoA + Acetyl-CoA <=> CoA + 3-Oxo-OPC6-CoA (R07895, EC 2.3.1.16). Catalysed by acetyl-CoA acyltransferase: RER_08940, RER_09250, RER_51030, RER_54820, RER_pREC1-00660, RER_01420, RER_07830, RER_14210, fadA, RER_49130, RER_49220, RER_51010, RER_51940, RER_56240, RER_pREC1-00720.
  OPC4-CoA <=> trans-2-Enoyl-OPC4-CoA. OPC4-CoA + FAD <=> trans-2-Enoyl-OPC4-CoA + FADH2 (R07896, EC 1.3.3.6). Catalysed by acyl-CoA oxidase: RER_16630.
  3-Oxo-OPC4-CoA <=> (+)-7-Isojasmonic acid CoA. (+)-7-Isojasmonic acid CoA + Acetyl-CoA <=> CoA + 3-Oxo-OPC4-CoA (R07899, EC 2.3.1.16). Catalysed by acetyl-CoA acyltransferase: RER_08940, RER_09250, RER_51030, RER_54820, RER_pREC1-00660, RER_01420, RER_07830, RER_14210, fadA, RER_49130, RER_49220, RER_51010, RER_51940, RER_56240, RER_pREC1-00720.
  2,3-Dimethyl-5-phytylquinol <=> gamma-Tocopherol (R07502, EC 5.5.1.24). Catalysed by tocopherol cyclase: RER_16120.
  2-Methyl-6-phytylquinol <=> delta-Tocopherol (R07503, EC 5.5.1.24). Catalysed by tocopherol cyclase: RER_16120.
  6-Geranylgeranyl-2,3-dimethylbenzene-1,4-diol <=> gamma-Tocotrienol. gamma-Tocotrienol <=> 6-Geranylgeranyl-2,3-dimethylbenzene-1,4-diol (R10624, EC 5.5.1.24). Catalysed by tocopherol cyclase: RER_16120.
  6-Geranylgeranyl-2-methylbenzene-1,4-diol <=> delta-Tocotrienol. delta-Tocotrienol <=> 6-Geranylgeranyl-2-methylbenzene-1,4-diol (R10623, EC 5.5.1.24). Catalysed by tocopherol cyclase: RER_16120.
  Acetyl-CoA <=> Acetoacetyl-CoA. 2 Acetyl-CoA <=> CoA + Acetoacetyl-CoA (R00238, EC 2.3.1.16, 2.3.1.9). Catalysed by acetyl-CoA C-acetyltransferase: RER_02080, fadA (RER_03800), RER_04010, RER_08940, RER_09250, RER_09300, fadA (RER_11210), RER_12070, RER_38940, RER_42680, RER_43480, RER_44940, RER_44950, RER_51030, RER_51850, RER_52080, pcaF (RER_52910), RER_54820, RER_pREC1-00660; acetyl-CoA acyltransferase: RER_08940, RER_09250, RER_51030, RER_54820, RER_pREC1-00660, RER_01420, RER_07830, RER_14210, fadA, RER_49130, RER_49220, RER_51010, RER_51940, RER_56240, RER_pREC1-00720.
  (S)-3-Hydroxy-3-methylglutaryl-CoA <=> (R)-Mevalonate. (R)-Mevalonate + CoA + 2 NAD+ <=> (S)-3-Hydroxy-3-methylglutaryl-CoA + 2 NADH + 2 H+ (R02081, EC 1.1.1.88). Catalysed by hydroxymethylglutaryl-CoA reductase: mvaA (RER_34980).
  (1R,10aS)-1,4,10,10a-Tetrahydrophenazine-1-carboxylate <=> (10aS)-10,10a-Dihydrophenazine-1-carboxylate. (1R,10aS)-1,4,10,10a-Tetrahydrophenazine-1-carboxylate + Oxygen <=> (10aS)-10,10a-Dihydrophenazine-1-carboxylate + Hydrogen peroxide (R11491, EC 1.10.3.16). Catalysed by dihydrophenazinedicarboxylate synthase: RER_pREL1-02980.
  2-Phosphoglycolate <=> Glycolate. 2-Phosphoglycolate + H2O <=> Glycolate + Orthophosphate (R01334, EC 3.1.3.18). Catalysed by phosphoglycolate phosphatase: RER_36620.
  Glycolate + Oxygen <=> Glyoxylate + Hydrogen peroxide (R00475, EC 1.1.3.15). Catalysed by glycolate dehydrogenase FAD-linked subunit: RER_00220, RER_12380, RER_27890, RER_41000, RER_51320.
  Hydrogen peroxide <=> Oxygen. 2 Hydrogen peroxide <=> Oxygen + 2 H2O (R00009, EC 1.11.1.6). Catalysed by catalase: katA (RER_04460), katE (RER_57510).
  Glyoxylate + L-Glutamate <=> 2-Oxoglutarate + Glycine. Glycine + 2-Oxoglutarate <=> Glyoxylate + L-Glutamate (R00372, EC 2.6.1.-). Catalysed by 2-aminoadipate transaminase: RER_20820.
  Glycine <=> L-Serine. 5,10-Methylenetetrahydrofolate + Glycine + H2O <=> Tetrahydrofolate + L-Serine (R00945, EC 2.1.2.1). Catalysed by glycine hydroxymethyltransferase: glyA (RER_39140), glyA (RER_42520).
  Glycine <=> Ammonia. Glycine + Tetrahydrofolate + NAD+ <=> 5,10-Methylenetetrahydrofolate + Ammonia + CO2 + NADH + H+ (R01221, EC 1.4.1.27). Catalysed by glycine cleavage system P protein (glycine dehydrogenase): gcvP (RER_32200); dihydrolipoyl dehydrogenase: lpd (RER_15390), lpd (RER_45940), lpd (RER_59830); glycine cleavage system T protein (aminomethyltransferase): gcvT (RER_36140); glycine cleavage system H protein: gcvH (RER_32250).
  alpha-D-Sedoheptulopyranose 7-phosphate <=> 2-epi-5-epi-Valiolone. alpha-D-Sedoheptulopyranose 7-phosphate <=> 2-epi-5-epi-Valiolone + Orthophosphate (R10937, EC 4.2.3.152). Catalysed by 2-epi-5-epi-valiolone synthase: RER_54360.
  2-epi-5-epi-Valiolone <=> 2-epi-5-epi-Valiolone 7-phosphate. ATP + 2-epi-5-epi-Valiolone <=> ADP + 2-epi-5-epi-Valiolone 7-phosphate (R11185, EC 2.7.1.188). Catalysed by 2-epi-5-epi-valiolone 7-kinase: RER_54460.
  5-epi-Valiolone 7-phosphate <=> 5-epi-Valiolol 7-phosphate. 5-epi-Valiolone 7-phosphate + NADH + H+ <=> 5-epi-Valiolol 7-phosphate + NAD+ (R11243, EC 1.1.1.-). Catalysed by 2-epi-valiolone-7-phosphate 1-reductase: RER_54470.
  2-Methoxy-6-all-trans-polyprenyl-1,4-benzoquinol <=> 5-Methoxy-2-methyl-3-(all-trans-polyprenyl)benzene-1,4-diol. S-Adenosyl-L-methionine + 2-Methoxy-6-all-trans-polyprenyl-1,4-benzoquinol <=> S-Adenosyl-L-homocysteine + 5-Methoxy-2-methyl-3-(all-trans-polyprenyl)benzene-1,4-diol (R09737, EC 2.1.1.201). Catalysed by demethylmenaquinone methyltransferase / 2-methoxy-6-polyprenyl-1,4-benzoquinol methylase: menH.
  3,4-Dihydroxy-L-phenylalanine <=> 4,5-seco-Dopa. 3,4-Dihydroxy-L-phenylalanine + Oxygen <=> 4,5-seco-Dopa (R08836, EC 1.13.11.-). Catalysed by 4,5-DOPA dioxygenase extradiol: RER_33580.
  D-Fructose 6-phosphate <=> D-Mannose 6-phosphate. D-Mannose 6-phosphate <=> D-Fructose 6-phosphate (R00772, EC 5.3.1.8). Catalysed by mannose-6-phosphate isomerase: manA (RER_21590).
  D-Mannose 6-phosphate <=> D-Mannose 1-phosphate (R01818, EC 5.4.2.8). Catalysed by phosphomannomutase: RER_20740, manB (RER_21570).
  D-Mannose 1-phosphate <=> GDP-mannose. GTP + D-Mannose 1-phosphate <=> Diphosphate + GDP-mannose (R00885, EC 2.7.7.13). Catalysed by mannose-1-phosphate guanylyltransferase: RER_21490.
  Anthraniloyl-CoA <=> 2-Methylquinolin-4-ol. Anthraniloyl-CoA + 2 Malonyl-CoA <=> 2-Methylquinolin-4-ol + 3 CO2 + 3 CoA (R12049, EC 2.3.1.-). Catalysed by acyl carrier protein: acpM (RER_36730).
  Indoleglycerol phosphate <=> Indole. Indoleglycerol phosphate <=> Indole + D-Glyceraldehyde 3-phosphate (R02340, EC 4.2.1.20). Catalysed by tryptophan synthase alpha chain: trpA; tryptophan synthase beta chain: trpB; tryptophan synthase beta chain: RER_08690.
  L-Methionine <=> S-Adenosyl-L-methionine. Orthophosphate + Diphosphate + S-Adenosyl-L-methionine <=> ATP + L-Methionine + H2O (R00177, EC 2.5.1.6). Catalysed by S-adenosylmethionine synthetase: metK (RER_30110).
  L-4-Hydroxyphenylglycine + L-Arginine + L-Serine <=> Nocardicin G. 5 ATP + 3 L-4-Hydroxyphenylglycine + L-Arginine + L-Serine + H2O <=> 5 AMP + 5 Diphosphate + Nocardicin G + L-4-Hydroxyphenylglycyl-L-arginine (R10880). Catalysed by MbtH protein: RER_09800.
  delta-Carotene <=> alpha-Carotene (R06962, EC 5.5.1.19). Catalysed by lycopene beta-cyclase: crtL.
  Fe-coproporphyrin III <=> Heme. Fe-coproporphyrin III + 2 Hydrogen peroxide <=> Heme + 2 CO2 + 4 H2O (R11522, EC 1.3.98.5). Catalysed by hydrogen peroxide-dependent heme synthase: RER_28490.
  L-Ornithine <=> D-Ornithine (R00672, EC 5.1.1.12). Catalysed by ornithine racemase: RER_40570.
  L-Arogenate <=> L-Phenylalanine. L-Arogenate <=> L-Phenylalanine + H2O + CO2 (R00691, EC 4.2.1.51). Catalysed by prephenate dehydratase: pheA.
  3-Dehydroshikimate <=> 3,4-Dihydroxybenzoate. 3-Dehydroshikimate <=> 3,4-Dihydroxybenzoate + H2O (R01627, EC 4.2.1.118). Catalysed by 3-dehydroshikimate dehydratase: RER_38070.
  trans,trans-Farnesyl diphosphate <=> di-trans,poly-cis-Undecaprenyl diphosphate. trans,trans-Farnesyl diphosphate + 8 Isopentenyl diphosphate <=> di-trans,poly-cis-Undecaprenyl diphosphate + 8 Diphosphate (R06447, EC 2.5.1.31). Catalysed by undecaprenyl diphosphate synthase: uppS (RER_37120).
  Lanosterol <=> 4,4-Dimethyl-5alpha-cholesta-8,14,24-trien-3beta-ol. Lanosterol + 6 Reduced ferredoxin + 6 H+ + 3 Oxygen <=> 4,4-Dimethyl-5alpha-cholesta-8,14,24-trien-3beta-ol + Formate + 6 Oxidized ferredoxin + 4 H2O (R12323, EC 1.14.15.36). Catalysed by sterol 14alpha-demethylase: cyp51.
  Acyl-carrier protein + Malonyl-CoA <=> Malonyl-[acyl-carrier protein]. Malonyl-CoA + Acyl-carrier protein <=> CoA + Malonyl-[acyl-carrier protein] (R01626, EC 2.3.1.39). Catalysed by [acyl-carrier-protein] S-malonyltransferase: fabD (RER_36720).
  Links Long-chain acyl-[acyl-carrier protein] + Malonyl-[acyl-carrier protein] and Acyl-carrier protein + Long-chain 3-oxoacyl-[acyl-carrier protein]. Long-chain acyl-[acyl-carrier protein] + Malonyl-[acyl-carrier protein] <=> Long-chain 3-oxoacyl-[acyl-carrier protein] + CO2 + Acyl-carrier protein (R13258, EC 2.3.1.293). Catalysed by meromycolic acid 3-oxoacyl-[acyl-carrier protein] synthase I: fabF (RER_36740).
  Links Very-long-chain acyl-[acyl-carrier protein] + Malonyl-[acyl-carrier protein] and Acyl-carrier protein + Very-long-chain 3-oxoacyl-[acyl-carrier protein]. Very-long-chain acyl-[acyl-carrier protein] + Malonyl-[acyl-carrier protein] <=> Very-long-chain 3-oxoacyl-[acyl-carrier protein] + CO2 + Acyl-carrier protein (R13262, EC 2.3.1.293). Catalysed by meromycolic acid 3-oxoacyl-[acyl-carrier protein] synthase I: fabF.
  Ultra-long-chain mono-unsaturated acyl-[acyl-carrier protein] + Malonyl-[acyl-carrier protein] <=> Ultra-long-chain mono-unsaturated 3-oxo-fatty acyl-[acyl-carrier protein]. Ultra-long-chain mono-unsaturated acyl-[acyl-carrier protein] + Malonyl-[acyl-carrier protein] <=> Ultra-long-chain mono-unsaturated 3-oxo-fatty acyl-[acyl-carrier protein] + CO2 + Acyl-carrier protein (R13266, EC 2.3.1.293). Catalysed by meromycolic acid 3-oxoacyl-[acyl-carrier protein] synthase I: fabF.
  Ultra-long-chain mono-unsaturated 3-oxo-fatty acyl-[acyl-carrier protein] <=> Ultra-long-chain mono-unsaturated (3R)-3-hydroxyacyl-[acyl-carrier protein]. Ultra-long-chain mono-unsaturated (3R)-3-hydroxyacyl-[acyl-carrier protein] + NADP+ <=> Ultra-long-chain mono-unsaturated 3-oxo-fatty acyl-[acyl-carrier protein] + NADPH + H+ (R13267, EC 1.1.1.-). Catalysed by meromycolic acid 3-oxoacyl-[acyl-carrier protein] reductase: fabG (RER_30740), fabG (RER_pREC1-00530).
  Ultra-long-chain mono-unsaturated (3R)-3-hydroxyacyl-[acyl-carrier protein] <=> Ultra-long-chain mono-unsaturated trans-2-enoyl-[acyl-carrier protein]. Ultra-long-chain mono-unsaturated (3R)-3-hydroxyacyl-[acyl-carrier protein] <=> Ultra-long-chain mono-unsaturated trans-2-enoyl-[acyl-carrier protein] + H2O (R13268, EC 4.2.1.-). Catalysed by meromycolic acid (3R)-3-hydroxyacyl-[acyl-carrier protein] dehydratase HadA: hadA (RER_17130); meromycolic acid (3R)-3-hydroxyacyl-[acyl-carrier protein] dehydratase HadB: hadB (RER_17140).
  Ultra-long-chain mono-unsaturated trans-2-enoyl-[acyl-carrier protein] <=> Ultra-long-chain mono-unsaturated acyl-[acyl-carrier protein]. Ultra-long-chain mono-unsaturated acyl-[acyl-carrier protein] + NAD+ <=> Ultra-long-chain mono-unsaturated trans-2-enoyl-[acyl-carrier protein] + NADH + H+ (R13269, EC 1.3.1.118). Catalysed by meromycolic acid enoyl-[acyl-carrier protein] reductase: fabI (RER_30750).
  Ultra-long-chain di-unsaturated 3-oxo-fatty acyl-[acyl-carrier protein] <=> Ultra-long-chain di-unsaturated (3R)-3-hydroxyacyl-[acyl-carrier protein]. Ultra-long-chain di-unsaturated (3R)-3-hydroxyacyl-[acyl-carrier protein] + NADP+ <=> Ultra-long-chain di-unsaturated 3-oxo-fatty acyl-[acyl-carrier protein] + NADPH + H+ (R13271, EC 1.1.1.-). Catalysed by meromycolic acid 3-oxoacyl-[acyl-carrier protein] reductase: fabG.
  Ultra-long-chain di-unsaturated (3R)-3-hydroxyacyl-[acyl-carrier protein] <=> Ultra-long-chain di-unsaturated trans-2-enoyl-[acyl-carrier protein]. Ultra-long-chain di-unsaturated (3R)-3-hydroxyacyl-[acyl-carrier protein] <=> Ultra-long-chain di-unsaturated trans-2-enoyl-[acyl-carrier protein] + H2O (R13272, EC 4.2.1.-). Catalysed by meromycolic acid (3R)-3-hydroxyacyl-[acyl-carrier protein] dehydratase HadB: hadB.
  Ultra-long-chain di-unsaturated trans-2-enoyl-[acyl-carrier protein] <=> Ultra-long-chain di-unsaturated acyl-[acyl-carrier protein]. Ultra-long-chain di-unsaturated acyl-[acyl-carrier protein] + NAD+ <=> Ultra-long-chain di-unsaturated trans-2-enoyl-[acyl-carrier protein] + NADH + H+ (R13273, EC 1.3.1.118). Catalysed by meromycolic acid enoyl-[acyl-carrier protein] reductase: fabI.
  Acetyl-CoA <=> Malonyl-CoA. ATP + Acetyl-CoA + HCO3- <=> ADP + Orthophosphate + Malonyl-CoA (R00742, EC 6.4.1.2). Catalysed by acetyl-CoA carboxylase biotin carboxyl carrier protein: RER_21880; acetyl-CoA/propionyl-CoA/long-chain acyl-CoA carboxylase, biotin carboxylase, biotin carboxyl carrier protein: accA (RER_21210); acetyl-CoA/propionyl-CoA carboxylase carboxyl transferase subunit: RER_36750.
  Acetaldehyde <=> Acetate. Acetaldehyde + NAD+ + H2O <=> Acetate + NADH + H+ (R00710, EC 1.2.1.3). Catalysed by aldehyde dehydrogenase (NAD+): RER_05180, RER_07880, RER_08320, RER_08350, RER_11020, RER_33820, RER_49300, RER_57290, RER_pREL1-02580.
  Acetate <=> Acetyl-CoA. ATP + Acetate + CoA <=> AMP + Diphosphate + Acetyl-CoA (R00235, EC 6.2.1.1). Catalysed by acetyl-CoA synthetase: acs (RER_04960), RER_25580, RER_57420.
  Propanoyl-CoA + Acetyl-CoA <=> 2-Methylacetoacetyl-CoA. Propanoyl-CoA + Acetyl-CoA <=> CoA + 2-Methylacetoacetyl-CoA (R00927, EC 2.3.1.16). Catalysed by acetyl-CoA acyltransferase: RER_08940, RER_09250, RER_51030, RER_54820, RER_pREC1-00660, RER_01420, RER_07830, RER_14210, fadA, RER_49130, RER_49220, RER_51010, RER_51940, RER_56240, RER_pREC1-00720.
  cis-beta-D-Glucosyl-2-hydroxycinnamate <=> cis-2-Hydroxycinnamate. cis-beta-D-Glucosyl-2-hydroxycinnamate + H2O <=> cis-2-Hydroxycinnamate + D-Glucose (R04998, EC 3.2.1.21). Catalysed by beta-glucosidase: bglB (RER_38110); beta-glucosidase: bgl (RER_28610), RER_34550.
  Acetaldehyde <=> Acetate. Acetaldehyde + NADP+ + H2O <=> Acetate + NADPH + H+ (R00711, EC 1.2.1.-). Catalysed by aldehyde dehydrogenase: RER_18100.
  Malonyl-CoA <=> 3-Hydroxyhexadeca-4,6,8,10,12,14-hexaenoyl-[acp]. 8 Malonyl-CoA + 7 NADPH + 7 H+ + Acyl-carrier protein <=> 3-Hydroxyhexadeca-4,6,8,10,12,14-hexaenoyl-[acp] + 8 CoA + 8 CO2 + 6 H2O + 7 NADP+ (R11435). Catalysed by enediyne polyketide synthase: RER_03770.
  Malonyl-CoA <=> Dodecanoyl-[acyl-carrier protein]. Malonyl-CoA + Acetyl-CoA <=> Dodecanoyl-[acyl-carrier protein] (R11671). Catalysed by 3-oxoacyl-[acyl-carrier protein] reductase: RER_11200, RER_37170, RER_47660, RER_48420, RER_49000, RER_49160, RER_49180, RER_49520, RER_50700, fabG (RER_52100), RER_52400, RER_54510, fabG (RER_54860); [acyl-carrier-protein] S-malonyltransferase: fabD.
  L-Aspartate <=> Oxaloacetate. L-Aspartate + 2-Oxoglutarate <=> Oxaloacetate + L-Glutamate (R00355, EC 2.6.1.1). Catalysed by aspartate aminotransferase: RER_03070.
  Phosphoenolpyruvate + Glycerone <=> Pyruvate + Glycerone phosphate (R01012, EC 2.7.1.121). Catalysed by phosphoenolpyruvate---glycerone phosphotransferase subunit DhaK: dhaK (RER_51510).
  Pyruvate <=> Phosphoenolpyruvate. ATP + Pyruvate + H2O <=> AMP + Phosphoenolpyruvate + Orthophosphate (R00199, EC 2.7.9.2). Catalysed by pyruvate, water dikinase: ppsA (RER_33970).
  Pyruvate <=> Phosphoenolpyruvate. ATP + Pyruvate <=> ADP + Phosphoenolpyruvate (R00200, EC 2.7.1.40). Catalysed by pyruvate kinase: pyk (RER_33460).
  Pyruvate <=> Acetyl-CoA. Pyruvate + CoA + NAD+ <=> Acetyl-CoA + CO2 + NADH + H+ (R00209, EC 1.2.1.104). Catalysed by pyruvate dehydrogenase E1 component: RER_00600, aceE (RER_36700); dihydrolipoyl dehydrogenase: lpd; pyruvate dehydrogenase E2 component (dihydrolipoyllysine-residue acetyltransferase): RER_36170, acoC (RER_45950).
  Oxaloacetate <=> Phosphoenolpyruvate. GTP + Oxaloacetate <=> GDP + Phosphoenolpyruvate + CO2 (R00431, EC 4.1.1.32). Catalysed by phosphoenolpyruvate carboxykinase (GTP): pckG (RER_10900).
  Oxaloacetate <=> Phosphoenolpyruvate. ITP + Oxaloacetate <=> IDP + Phosphoenolpyruvate + CO2 (R00726, EC 4.1.1.32). Catalysed by phosphoenolpyruvate carboxykinase (GTP): pckG.
  Sinapyl alcohol <=> Syringyl lignin (R03919, EC 1.11.1.21). Catalysed by catalase-peroxidase: katG (RER_12250).
  Dopamine <=> 3,4-Dihydroxyphenylacetaldehyde. Dopamine + H2O + Oxygen <=> 3,4-Dihydroxyphenylacetaldehyde + Ammonia + Hydrogen peroxide (R04300, EC 1.4.3.4). Catalysed by monoamine oxidase: lao (RER_12600).
  L-Tyrosine <=> 3-(4-Hydroxyphenyl)pyruvate. L-Tyrosine + 2-Oxoglutarate <=> 3-(4-Hydroxyphenyl)pyruvate + L-Glutamate (R00734, EC 2.6.1.1, 2.6.1.9). Catalysed by aspartate aminotransferase: RER_03070; histidinol-phosphate aminotransferase: aroT, hisC, RER_36610, RER_51310.
  Coniferyl alcohol <=> Guaiacyl lignin (R02596, EC 1.11.1.21). Catalysed by catalase-peroxidase: katG.
  4-Coumaryl alcohol <=> p-Hydroxyphenyl lignin (R04007, EC 1.11.1.21). Catalysed by catalase-peroxidase: katG.
  all-trans-Neurosporene <=> beta-Zeacarotene (R04801, EC 5.5.1.19). Catalysed by lycopene beta-cyclase: crtL.
  Isopentenyl diphosphate + Geranyl diphosphate <=> 2-cis,6-trans-Farnesyl diphosphate. Geranyl diphosphate + Isopentenyl diphosphate <=> 2-cis,6-trans-Farnesyl diphosphate + Diphosphate (R08528, EC 2.5.1.68). Catalysed by short-chain Z-isoprenyl diphosphate synthase: RER_42550.
  Dimethylallyl diphosphate <=> tRNA containing 6-isopentenyladenosine. Dimethylallyl diphosphate + tRNA adenine <=> Diphosphate + tRNA containing 6-isopentenyladenosine (R01122, EC 2.5.1.75). Catalysed by tRNA dimethylallyltransferase: miaA (RER_27630).
  Dimethylallyl diphosphate <=> 1-Hydroxy-2-methyl-2-butenyl 4-diphosphate. Dimethylallyl diphosphate + 2 Oxidized ferredoxin + H2O <=> 1-Hydroxy-2-methyl-2-butenyl 4-diphosphate + 2 Reduced ferredoxin + 2 H+ (R08210, EC 1.17.7.4). Catalysed by 4-hydroxy-3-methylbut-2-en-1-yl diphosphate reductase: ispH.
  Menaquinone <=> Menaquinol. Menaquinone + H+ + NADH <=> Menaquinol + NAD+ (R02964, EC 1.6.5.2). Catalysed by NAD(P)H dehydrogenase (quinone): RER_19670; NAD(P)H dehydrogenase (quinone): RER_15420, RER_44510, RER_56960, RER_58710.
  (1R,6R)-1,4,5,5a,6,9-Hexahydrophenazine-1,6-dicarboxylate <=> (1R,10aS)-1,4,10,10a-Tetrahydrophenazine-1,6-dicarboxylate. (1R,6R)-1,4,5,5a,6,9-Hexahydrophenazine-1,6-dicarboxylate + Oxygen <=> (1R,10aS)-1,4,10,10a-Tetrahydrophenazine-1,6-dicarboxylate + Hydrogen peroxide (R11489, EC 1.10.3.16). Catalysed by dihydrophenazinedicarboxylate synthase: RER_pREL1-02980.
  (1R,10aS)-1,4,10,10a-Tetrahydrophenazine-1,6-dicarboxylate <=> (5aS)-5,5a-Dihydrophenazine-1,6-dicarboxylate. (1R,10aS)-1,4,10,10a-Tetrahydrophenazine-1,6-dicarboxylate + Oxygen <=> (5aS)-5,5a-Dihydrophenazine-1,6-dicarboxylate + Hydrogen peroxide (R11490, EC 1.10.3.16). Catalysed by dihydrophenazinedicarboxylate synthase: RER_pREL1-02980.
  Isochorismate <=> (2S,3S)-2,3-Dihydro-2,3-dihydroxybenzoate. Isochorismate + H2O <=> (2S,3S)-2,3-Dihydro-2,3-dihydroxybenzoate + Pyruvate (R03037, EC 3.3.2.1). Catalysed by bifunctional isochorismate lyase / aryl carrier protein: RER_26990.
  (2S,3S)-2,3-Dihydro-2,3-dihydroxybenzoate <=> 2,3-Dihydroxybenzoate. (2S,3S)-2,3-Dihydro-2,3-dihydroxybenzoate + NAD+ <=> 2,3-Dihydroxybenzoate + NADH + H+ (R01505, EC 1.3.1.28). Catalysed by 2,3-dihydro-2,3-dihydroxybenzoate dehydrogenase: RER_26970.
  2,3-Dihydroxybenzoate <=> Enterochelin. 6 ATP + 3 2,3-Dihydroxybenzoate + 3 L-Serine <=> Enterochelin + 6 AMP + 6 Diphosphate (R07644, EC 6.3.2.14). Catalysed by bifunctional isochorismate lyase / aryl carrier protein: RER_26990; enterobactin synthetase component D / holo-[acyl-carrier protein] synthase: RER_26380; 2,3-dihydroxybenzoate---[aryl-carrier protein] ligase: RER_26980.
  Phylloquinol <=> Phylloquinone. Phylloquinone + NADH + H+ <=> Phylloquinol + NAD+ (R03816, EC 1.6.5.2). Catalysed by NAD(P)H dehydrogenase (quinone): RER_19670; NAD(P)H dehydrogenase (quinone): RER_15420, RER_44510, RER_56960, RER_58710.
  Diacetyl <=> (S)-Acetoin. Diacetyl + NADH + H+ <=> (S)-Acetoin + NAD+ (R09078, EC 1.1.1.304). Catalysed by meso-butanediol dehydrogenase / (S,S)-butanediol dehydrogenase / diacetyl reductase: RER_06590.
  L-Valine <=> 3-Methyl-2-oxobutanoic acid. L-Valine + Pyruvate <=> 3-Methyl-2-oxobutanoic acid + L-Alanine (R01215, EC 2.6.1.66). Catalysed by alanine-synthesizing transaminase: RER_10480, RER_13320.
  L-Valine <=> 3-Methyl-2-oxobutanoic acid. L-Valine + H2O + NAD+ <=> 3-Methyl-2-oxobutanoic acid + Ammonia + NADH + H+ (R01434, EC 1.4.1.23). Catalysed by valine dehydrogenase (NAD+): vdh (RER_40180).
  2-Oxoglutarate <=> Succinyl-CoA. 2-Oxoglutarate + CoA + NAD+ <=> Succinyl-CoA + CO2 + NADH + H+ (R08549, EC 1.2.1.105). Catalysed by dihydrolipoyl dehydrogenase: lpd; multifunctional 2-oxoglutarate metabolism enzyme: sucA (RER_41220).
  L-Glutamate <=> 2-Oxoglutarate. 2 L-Glutamate + NADP+ <=> L-Glutamine + 2-Oxoglutarate + NADPH + H+ (R00114, EC 1.4.1.13). Catalysed by glutamate synthase (NADPH) large chain: gltB (RER_00510), gltB (RER_33480), RER_56700; glutamate synthase (NADPH) small chain: gltD (RER_00520), gltD (RER_33470).
  L-Glutamate <=> L-Glutamyl 5-phosphate. ATP + L-Glutamate <=> ADP + L-Glutamyl 5-phosphate (R00239, EC 2.7.2.11). Catalysed by glutamate 5-kinase: proB (RER_37910).
  L-Glutamate <=> N-Acetyl-L-glutamate. Acetyl-CoA + L-Glutamate <=> CoA + N-Acetyl-L-glutamate (R00259, EC 2.3.1.1). Catalysed by amino-acid N-acetyltransferase: RER_27380; glutamate N-acetyltransferase / amino-acid N-acetyltransferase: argJ (RER_32830); N-acetylglutamate synthase: RER_14910.
  N-Acetyl-L-glutamate <=> N-Acetyl-L-glutamate 5-phosphate. ATP + N-Acetyl-L-glutamate <=> ADP + N-Acetyl-L-glutamate 5-phosphate (R02649, EC 2.7.2.8). Catalysed by acetylglutamate kinase: argB (RER_32820).
  L-Glutamate + L-Aspartate 4-semialdehyde <=> 2-Oxoglutarate + L-2,4-Diaminobutanoate (R06977, EC 2.6.1.76). Catalysed by diaminobutyrate-2-oxoglutarate transaminase: ectB (RER_37860).
  Uroporphyrinogen I <=> Coproporphyrinogen I. Uroporphyrinogen I <=> Coproporphyrinogen I + 4 CO2 (R04972, EC 4.1.1.37). Catalysed by uroporphyrinogen decarboxylase: hemE.
  Coproporphyrinogen III <=> Coproporphyrin III. Coproporphyrinogen III + 3 Oxygen <=> Coproporphyrin III + 3 Hydrogen peroxide (R04178, EC 1.3.3.15). Catalysed by protoporphyrinogen/coproporphyrinogen III oxidase: hemG.
  Protoporphyrin <=> Magnesium protoporphyrin. ATP + Protoporphyrin + Magnesium cation + H2O <=> ADP + Orthophosphate + Magnesium protoporphyrin + 2 H+ (R03877, EC 6.6.1.1). Catalysed by magnesium chelatase subunit D: RER_26060; magnesium chelatase subunit I: RER_44180.
  Heme <=> Heme O. Heme + H2O + trans,trans-Farnesyl diphosphate <=> Heme O + Diphosphate (R07411, EC 2.5.1.141). Catalysed by heme o synthase: RER_30460.
  Heme O <=> Heme A. Heme O + H2O + 2 Acceptor <=> Heme A + 2 Reduced acceptor (R07412, EC 1.17.99.9). Catalysed by heme a synthase: RER_30490.
  Heme <=> Biliverdin. Heme + 6 Reduced ferredoxin + 3 Oxygen + 6 H+ <=> Biliverdin + Fe2+ + CO + 6 Oxidized ferredoxin + 3 H2O (R11579, EC 1.14.15.20). Catalysed by heme oxygenase (biliverdin-producing, ferredoxin): hmuO (RER_32040).
  3-Phospho-D-glycerate <=> 3-Phospho-D-glyceroyl phosphate. ATP + 3-Phospho-D-glycerate <=> ADP + 3-Phospho-D-glyceroyl phosphate (R01512, EC 2.7.2.3). Catalysed by phosphoglycerate kinase: pgk (RER_30300).
  3-Phospho-D-glycerate <=> 3-Phosphonooxypyruvate. 3-Phospho-D-glycerate + NAD+ <=> 3-Phosphonooxypyruvate + NADH + H+ (R01513, EC 1.1.1.95). Catalysed by D-3-phosphoglycerate dehydrogenase / 2-oxoglutarate reductase: serA (RER_24000).
  L-Serine <=> Pyruvate. L-Serine <=> Pyruvate + Ammonia (R00220, EC 4.3.1.17, 4.3.1.19). Catalysed by L-serine dehydratase: sdaA (RER_25710); threonine dehydratase: RER_19700, ilvA (RER_35270), ilvA (RER_42640), RER_54550.
  L-Serine <=> O-Phospho-L-serine. O-Phospho-L-serine + H2O <=> L-Serine + Orthophosphate (R00582, EC 3.1.3.3). Catalysed by phosphoserine phosphatase: serB (RER_23580).
  O-Phospho-L-serine <=> 3-Phosphonooxypyruvate. O-Phospho-L-serine + 2-Oxoglutarate <=> 3-Phosphonooxypyruvate + L-Glutamate (R04173, EC 2.6.1.52). Catalysed by phosphoserine aminotransferase: serC (RER_46170).
  L-Serine <=> L-Cysteine. L-Serine + Hydrogen sulfide <=> L-Cysteine + H2O (R00891, EC 4.2.1.22). Catalysed by cystathionine beta-synthase: cbs (RER_42660).
  L-Serine <=> L-Cystathionine. L-Serine + L-Homocysteine <=> L-Cystathionine + H2O (R01290, EC 4.2.1.22). Catalysed by cystathionine beta-synthase: cbs.
  L-Cystathionine <=> L-Cysteine. L-Cystathionine + H2O <=> L-Cysteine + Ammonia + 2-Oxobutanoate (R01001, EC 4.4.1.1). Catalysed by cystathionine gamma-lyase: RER_24150.
  L-Homocysteine <=> L-Methionine. 5-Methyltetrahydrofolate + L-Homocysteine <=> Tetrahydrofolate + L-Methionine (R00946, EC 2.1.1.13). Catalysed by 5-methyltetrahydrofolate--homocysteine methyltransferase: metH (RER_31890).
  2-(2'-Methylthio)ethylmalic acid <=> 3-(2'-Methylthio)ethylmalic acid (R08620, EC 4.2.1.170). Catalysed by 3-isopropylmalate/(R)-2-methylmalate dehydratase large subunit: leuC.
  2-Oxo-5-methylthiopentanoic acid <=> Homomethionine. 2-Oxo-5-methylthiopentanoic acid + L-Amino acid <=> Homomethionine + 2-Oxo acid (R08622, EC 2.6.1.-). Catalysed by branched-chain amino acid aminotransferase: ilvE.
  L-Homocysteine <=> L-Methionine. 5-Methyltetrahydropteroyltri-L-glutamate + L-Homocysteine <=> Tetrahydropteroyltri-L-glutamate + L-Methionine (R04405, EC 2.1.1.14). Catalysed by 5-methyltetrahydropteroyltriglutamate--homocysteine methyltransferase: RER_15760, metE (RER_47140).
  D-Glycerate <=> 2-Phospho-D-glycerate. D-Glycerate + ATP <=> 2-Phospho-D-glycerate + ADP (R08572, EC 2.7.1.165). Catalysed by glycerate 2-kinase: RER_36060.
  2-Phospho-D-glycerate <=> Phosphoenolpyruvate. 2-Phospho-D-glycerate <=> Phosphoenolpyruvate + H2O (R00658, EC 4.2.1.11). Catalysed by enolase 1/2/3: eno (RER_42830).
  2-Phospho-D-glycerate <=> 3-Phospho-D-glycerate (R01518, EC 5.4.2.11, 5.4.2.12). Catalysed by 2,3-bisphosphoglycerate-dependent phosphoglycerate mutase: gpm (RER_08400), gpm (RER_16200); 2,3-bisphosphoglycerate-independent phosphoglycerate mutase: RER_23170.
  Ammonia <=> L-Glutamine. L-Glutamine + H2O <=> L-Glutamate + Ammonia (R00256, EC 3.5.1.2, 6.3.5.5). Catalysed by glutaminase: glsA (RER_28350); carbamoyl-phosphate synthase large subunit: carB; carbamoyl-phosphate synthase small subunit: carA; phosphoribosylformylglycinamidine synthase subunit PurQ / glutaminase: purQ (RER_10470).
  L-Proline <=> (S)-1-Pyrroline-5-carboxylate. L-Proline + NAD+ <=> (S)-1-Pyrroline-5-carboxylate + NADH + H+ (R01248, EC 1.5.1.2). Catalysed by pyrroline-5-carboxylate reductase: proC (RER_16330).
  L-Proline <=> (S)-1-Pyrroline-5-carboxylate. L-Proline + NADP+ <=> (S)-1-Pyrroline-5-carboxylate + NADPH + H+ (R01251, EC 1.5.1.2). Catalysed by pyrroline-5-carboxylate reductase: proC.
  L-Proline <=> (S)-1-Pyrroline-5-carboxylate. L-Proline + Quinone <=> (S)-1-Pyrroline-5-carboxylate + Hydroquinone (R01253, EC 1.5.5.2). Catalysed by proline dehydrogenase: RER_00940, RER_47050.
  ATP + Glycerol <=> ADP + sn-Glycerol 3-phosphate (R00847, EC 2.7.1.30). Catalysed by glycerol kinase: glpK (RER_20870), glpK (RER_46050).
  Links sn-Glycerol 3-phosphate and Glycerol. sn-Glycerol 3-phosphate + H2O <=> Glycerol + Orthophosphate (R00841, EC 3.1.3.21). Catalysed by glycerol-1-phosphatase: RER_32680.
  Links 1-Acylglycerol and Glycerol. 1-Acylglycerol + H2O <=> Glycerol + Fatty acid (R01351, EC 3.1.1.23). Catalysed by acylglycerol lipase: RER_53090.
  Links D-Glyceraldehyde and D-Glycerate. D-Glyceraldehyde + NAD+ + H2O <=> D-Glycerate + NADH + H+ (R01752, EC 1.2.1.3). Catalysed by aldehyde dehydrogenase (NAD+): RER_05180, RER_07880, RER_08320, RER_08350, RER_11020, RER_33820, RER_49300, RER_57290, RER_pREL1-02580.
  Links Triacylglycerol and 1,2-Diacyl-sn-glycerol. Triacylglycerol + H2O <=> 1,2-Diacyl-sn-glycerol + Fatty acid (R02250, EC 3.1.1.3). Catalysed by triacylglycerol lipase: lip (RER_06440), RER_22330, lip (RER_30140).
  CDP-diacylglycerol <=> Phosphatidylserine. CDP-diacylglycerol + L-Serine <=> CMP + Phosphatidylserine (R01800, EC 2.7.8.8). Catalysed by CDP-diacylglycerol---serine O-phosphatidyltransferase: pssA (RER_15160).
  Phosphatidylserine <=> Phosphatidylethanolamine. Phosphatidylserine <=> Phosphatidylethanolamine + CO2 (R02055, EC 4.1.1.65). Catalysed by phosphatidylserine decarboxylase: psd (RER_15170).
  Phosphatidate <=> CDP-diacylglycerol. CTP + Phosphatidate <=> Diphosphate + CDP-diacylglycerol (R01799, EC 2.7.7.41). Catalysed by phosphatidate cytidylyltransferase: cdsA (RER_25460).
  Phosphatidate <=> 1-Acyl-sn-glycerol 3-phosphate. Phosphatidate + CoA <=> 1-Acyl-sn-glycerol 3-phosphate + Acyl-CoA (R02241, EC 2.3.1.51). Catalysed by 1-acyl-sn-glycerol-3-phosphate acyltransferase: RER_13990, RER_35800.
  Phosphatidylcholine <=> 1,2-Diacyl-sn-glycerol. Phosphatidylcholine + H2O <=> 1,2-Diacyl-sn-glycerol + Choline phosphate (R01312, EC 3.1.4.3). Catalysed by phospholipase C: plc (RER_56920).
  1,2-Diacyl-sn-glycerol <=> Phosphatidate. ATP + 1,2-Diacyl-sn-glycerol <=> ADP + Phosphatidate (R02240, EC 2.7.1.107). Catalysed by diacylglycerol kinase (ATP): RER_50140.
  Links Triacylglycerol and 1,2-Diacyl-sn-glycerol. Triacylglycerol + CoA <=> 1,2-Diacyl-sn-glycerol + Acyl-CoA (R02251, EC 2.3.1.20). Catalysed by wax synthase / diacylglycerol O-acyltransferase: RER_11860, RER_12460, RER_16290, RER_21760, RER_28450, RER_33950, RER_34070; diacylglycerol O-acyltransferase / trehalose O-mycolyltransferase / mycolyltransferase Ag85: RER_02160, RER_14670, RER_15360, RER_15370, RER_18410, RER_33880, RER_36350, RER_40690, RER_42080, RER_42090, RER_54170.
  Phosphatidylethanolamine <=> 1,2-Diacyl-sn-glycerol. Phosphatidylethanolamine + H2O <=> 1,2-Diacyl-sn-glycerol + Ethanolamine phosphate (R02052, EC 3.1.4.3). Catalysed by phospholipase C: plc.
  ADP <=> ATP. ATP + NDP <=> ADP + Nucleoside triphosphate (R00331, EC 2.7.4.6). Catalysed by nucleoside-diphosphate kinase: ndk (RER_37970).
  L-Glutamate 5-semialdehyde <=> L-Glutamyl 5-phosphate. L-Glutamate 5-semialdehyde + Orthophosphate + NADP+ <=> L-Glutamyl 5-phosphate + NADPH + H+ (R03313, EC 1.2.1.41). Catalysed by glutamate-5-semialdehyde dehydrogenase: proA (RER_37790).
  N-Acetyl-L-glutamate 5-semialdehyde <=> N-Acetyl-L-glutamate 5-phosphate. N-Acetyl-L-glutamate 5-semialdehyde + Orthophosphate + NADP+ <=> N-Acetyl-L-glutamate 5-phosphate + NADPH + H+ (R03443, EC 1.2.1.38). Catalysed by N-acetyl-gamma-glutamyl-phosphate reductase: argC (RER_32840).
  S-Adenosylmethioninamine + Putrescine <=> Spermidine. S-Adenosylmethioninamine + Putrescine <=> 5'-Methylthioadenosine + Spermidine (R01920, EC 2.5.1.16). Catalysed by spermidine synthase: speE (RER_52200).
